One subsystem of 46679.0 (lanl/friendlyNets), a genome-scale metabolic model of Pseudomonas mucidolens: 22 reactions and 27 genes.
The model file names no subsystems; reactions are grouped by the subsystem or pathway that their identifiers have in BiGG, VMH, KEGG or MetaCyc, so a group may be only a fragment of its pathway.

1. acetyl-CoA:L-serine O-acetyltransferase, EC 2.3.1.30
   Acetyl-CoA + L-Serine → CoA + O-Acetyl-L-serine  (cytosol)
   Genes: SDV00616.1 or SDV03865.1

2. O3-acetyl-L-serine:hydrogen-sulfide 2-amino-2-carboxyethyltransferase, EC 2.5.1.47, 2.5.1.65
   H2S + O-Acetyl-L-serine → Acetate + L-Cysteine  (cytosol)
   Genes: SDV00610.1 or SDV01604.1 or SDU85886.1

3. O3-Acetyl-L-serine acetate-lyase (adding hydrogen sulfide), EC 2.5.1.47, 2.5.1.48
   H2S2O3 + O-Acetyl-L-serine ⇌ S-sulfocysteine + Acetate + H+  (cytosol)
   Genes: SDU85886.1

4. L-Cysteine:2-oxoglutarate aminotransferase, EC 2.6.1.1, 2.6.1.3
   2-Oxoglutarate + L-Cysteine ⇌ Mercaptopyruvate + L-Glutamate  (cytosol)
   Genes: SDV05581.1 or SDU93247.1 or SDU93111.1 or SDU87120.1 or SDU86211.1 or SDU89903.1 or SDV00589.1 or SDV08991.1

5. 2-keto-4-methylthiobutyrate transamination, EC 2.6.1.5, 2.6.1.57
   4-methylthio 2-oxobutyrate + L-Glutamate ⇌ 2-Oxoglutarate + L-Methionine  (cytosol)
   Genes: SDV03764.1

6. 5-Methyltetrahydropteroyltri-L-glutamate:L-homocysteine S-methyltransferase, EC 2.1.1.14
   Homocysteine + 5-Methyltetrahydropteroyltri-L-glutamate ⇌ L-Methionine + Tetrahydropteroyltri-L-glutamate  (cytosol)
   Genes: SDU92280.1

7. ATP:L-methionine S-adenosyltransferase, EC 2.5.1.6
   H2O + ATP + L-Methionine → Phosphate + PPi + S-Adenosyl-L-methionine + H+  (cytosol)
   Genes: SDV10573.1

8. L-methionine:oxidized-thioredoxin S-oxidoreductase, EC 1.8.4.13, 1.8.4.14
   H2O + L-Methionine + trdox ⇌ L-Methionine S-oxide + trdrd  (cytosol)
   Genes: SDU98885.1 or SDV06620.1

9. O-acetyl-L-homoserine acetate-lyase (L-homocysteine forming)
   O-Acetyl-L-homoserine + H2S2O3 + trdrd → Acetate + H+ + Sulfite + Homocysteine + trdox  (cytosol)
   Genes: SDU88786.1

10. 5-Methyltetrahydrofolate:L-homocysteine S-methyltransferase, EC 2.1.1.13
   Homocysteine + 5-Methyltetrahydrofolate ⇌ L-Methionine + Tetrahydrofolate  (cytosol)
   Genes: SDU93649.1

11. L-methionine methanethiol-lyase (deaminating;2-oxobutanoate-forming), EC 4.4.1.11
   H2O + L-Methionine ⇌ MTTL + NH3 + 2-Oxobutyrate  (cytosol)
   Genes: SDU89769.1

12. S-Adenosyl-L-homocysteine hydrolase, EC 3.3.1.1
   H2O + S-Adenosyl-homocysteine ⇌ Homocysteine + Adenosine  (cytosol)
   Genes: SDV10532.1

13. O-Succinyl-L-homoserine succinate-lyase (adding cysteine), EC 2.5.1.48, 4.2.99.9
   L-Cysteine + O-Succinyl-L-homoserine ⇌ (2R)-2-azaniumyl-4-{[(2R)-2-azaniumyl-2-carboxylatoethyl]sulfanyl}butanoate + Succinate + H+  (cytosol)
   Genes: SDU88786.1

14. L-cysteine:NAD+ oxidoreductase, EC 1.8.1.6
   NAD + 2 L-Cysteine → NADH + H+ + L-Cystine  (cytosol)

15. Coenzyme A:oxidized-glutathione oxidoreductase, EC 1.8.4.3
   Sulfate + L-Cystine → L-Cysteine + S-sulfocysteine  (cytosol)

16. 5-Methylthio-5-deoxy-D-ribose-1-phosphate ketol-isomerase, EC 5.3.1.23
   methylthioribose-1-phosphate ⇌ methylthioribulose-1-phosphate  (cytosol)
   Genes: SDU99433.1

17. D-cysteine sulfide-lyase (deaminating; pyruvate-forming), EC 4.4.1.15
   D-Cysteine + H2O ⇌ NH3 + Pyruvate + H+ + H2S  (cytosol)
   Genes: SDV07542.1

18. O4-succinyl-L-homoserine:hydrogen sulfide S-(3-amino-3-carboxypropyl)transferase, EC 2.5.1.-, 2.5.1.48
   O-Succinyl-L-homoserine + H2S → Homocysteine + Succinate  (cytosol)
   Genes: SDU88786.1

19. O-acetyl-L-homoserine:hydrogen sulfide S-(3-amino-3-carboxypropyl)transferase, EC 2.5.1.49, 4.2.99.10
   H2S + O-Acetyl-L-homoserine → Acetate + Homocysteine  (cytosol)
   Genes: SDU88786.1

20. Acetyl-CoA:L-homoserine O-acetyltransferase, EC 2.3.1.31
   Acetyl-CoA + L-Homoserine → CoA + O-Acetyl-L-homoserine  (cytosol)
   Genes: SDV10307.1

21. 1,2-dihydroxy-5-(methylthio)pent-1-en-3-one:oxygen oxidoreductase (formate-forming), EC 1.13.11.54
   1,2-dihydroxy-3-keto-5-methylthiopentene + O2 → Formate + 2 H+ + 4-methylthio 2-oxobutyrate  (cytosol)
   Genes: SDU99741.1

22. S-Adenosylmethioninamine:putrescine 3-aminopropyltransferase, EC 2.5.1.16
   S-Adenosylmethioninamine + Putrescine → 5-Methylthioadenosine + H+ + Spermidine  (cytosol)
   Genes: SDU98954.1

Genes: SDV00616.1, SDV03865.1, SDV00610.1, SDV01604.1, SDU85886.1, SDU99433.1, SDU88786.1, SDU92280.1, SDV07542.1, SDV10573.1, SDV05581.1, SDU93247.1, SDU93111.1, SDU87120.1, SDU86211.1, SDU89903.1, SDV00589.1, SDV08991.1, SDU98885.1, SDV06620.1, SDV10307.1, SDV03764.1, SDU89769.1, SDU99741.1, SDU93649.1, SDU98954.1, SDV10532.1

Subsystem: Cysteine and methionine metabolism